One subsystem of 2702.171 (emmamglass/bacterialvaginosis_interactions), a genome-scale metabolic model of Gardnerella vaginalis: 4 reactions and 3 genes.
The model file names no subsystems; reactions are grouped by the subsystem or pathway that their identifiers have in BiGG, VMH, KEGG or MetaCyc, so a group may be only a fragment of its pathway.
Identifiers like gva:HMPREF0424_1199 are KEGG genes, often of other species, which seem to stand in for this genome's matching genes.

- Propionyl-CoA + ATP + H2CO3 -> D-methylmalonyl-CoA + ADP + Phosphate + H+ in the cytosol. Propionyl-Coa Carboxylase (EC 6.4.1.3), encoded by gva:HMPREF0424_1199 or gvh:HMPREF9231_0304.
- 2-Oxoglutarate + L-Valine <-> L-Glutamate + 3-Methyl-2-oxobutanoate in the cytosol. Valine Transaminase (EC 2.6.1.42, 2.6.1.6), encoded by gva:HMPREF0424_0858.
- L-Isoleucine + 2-Oxoglutarate <-> 3MOP + L-Glutamate in the cytosol. Isoleucine Transaminase (EC 2.6.1.42), encoded by gva:HMPREF0424_0858.
- L-Leucine + 2-Oxoglutarate <-> 4MOP + L-Glutamate in the cytosol. BRANCHED-CHAINAMINOTRANSFERLEU-RXN (EC 2.6.1.42, 2.6.1.6, 2.6.1.67), encoded by gva:HMPREF0424_0858.

Genes: gva:HMPREF0424_1199, gvh:HMPREF9231_0304, gva:HMPREF0424_0858

Subsystem: Valine, leucine and isoleucine degradation